Taurine and hypotaurine metabolism in Erysipelotrichaceae bacterium 3 1 53 (metagenomic species pangenome msp_0278)
Subsystem of Gut microbiome atlas model msp_0278, a genome-scale metabolic model of Erysipelotrichaceae bacterium 3 1 53 (metagenomic species pangenome msp_0278). It holds 3 reactions.
The model file names no subsystems; reactions are grouped by the subsystem or pathway that their identifiers have in BiGG, VMH, KEGG or MetaCyc, so a group may be only a fragment of its pathway.

1. Acetyl-CoA:orthophosphate acetyltransferase, EC 2.3.1.8
   Phosphate + Acetyl-CoA + H+ <=> CoA + Acetylphosphate  (cytosol)

2. ATP:acetate phosphotransferase, EC 2.7.2.1, 2.7.2.15
   ADP + Acetylphosphate => ATP + Acetate + H+  (cytosol)

3. (5-Glutamyl)-peptide:amino-acid 5-glutamyltransferase, EC 2.3.2.2
   H+ + Taurine + (5-L-Glutamyl)-peptide <=> 5-Glutamyl-taurine + Peptide  (cytosol)